Histidine metabolism in Clostridium bolteae 90B7
Subsystem of AGORA2 Clostridium bolteae 90B7, a genome-scale metabolic model of Clostridium bolteae 90B7, version 2.01. It holds 15 reactions and 28 genes.

1. 4-imidazolone-5-propanoate:oxygen oxidoreductase
   Hydrogen peroxide + Hydantoin-5-propionate ⇌ 4-Imidazolone-5-propanoate + Water + O2  (cytosol)
   Genes: WP_002567688.1 or WP_002569873.1

2. ATP phosphoribosyltransferase, EC 2.4.2.17
   ATP + 5-Phospho-alpha-D-ribose 1-diphosphate → Diphosphate + 1-(5-Phosphoribosyl)-ATP  (cytosol)
   Genes: (WP_002567572.1 or HMPREF1096_RS16735) or ((WP_002567571.1 or HMPREF1096_RS16730) and unknown gene)

3. phosphoribosyl-ATP pyrophosphatase, EC 3.6.1.31
   Water + 1-(5-Phosphoribosyl)-ATP → proton + Diphosphate + 1-(5-Phosphoribosyl)-AMP  (cytosol)
   Genes: (HMPREF1096_RS16755 and HMPREF1096_RS16755) or WP_002567576.1

4. phosphoribosyl-AMP cyclohydrolase, EC 3.5.4.19
   Water + 1-(5-Phosphoribosyl)-AMP → 1-(5-Phosphoribosyl)-5-[(5-phosphoribosylamino)methylideneamino]imidazole-4-carboxamide  (cytosol)
   Genes: HMPREF1096_RS16755 and HMPREF1096_RS16755

5. 1-(5-phosphoribosyl)-5-[(5-phosphoribosylamino)methylideneamino)imidazole-4-carboxamide isomerase, EC 5.3.1.16
   1-(5-Phosphoribosyl)-5-[(5-phosphoribosylamino)methylideneamino]imidazole-4-carboxamide ⇌ 5-[(5-phospho-1-deoxyribulos-1-ylamino)methylideneamino]-1-(5-phosphoribosyl)imidazole-4-carboxamide  (cytosol)
   Genes: (HMPREF1096_RS16755 or HMPREF1096_RS16750) or WP_002567575.1

6. Imidazole-glycerol-3-phosphate synthase, EC 2.4.2.-
   L-glutamine + 5-[(5-phospho-1-deoxyribulos-1-ylamino)methylideneamino]-1-(5-phosphoribosyl)imidazole-4-carboxamide → 5-Amino-1-(5-Phospho-D-ribosyl)imidazole-4-carboxamide + D-erythro-1-(Imidazol-4-yl)glycerol 3-phosphate + L-glutamate + proton  (cytosol)
   Genes: (HMPREF1096_RS27690 or WP_002569746.1) and HMPREF1096_RS27695

7. imidazoleglycerol-phosphate dehydratase, EC 4.2.1.19
   D-erythro-1-(Imidazol-4-yl)glycerol 3-phosphate → Water + 3-(Imidazol-4-yl)-2-oxopropyl phosphate  (cytosol)
   Genes: HMPREF1096_RS16745 or WP_002567574.1

8. Histidinol-phosphate aminotransferase (EC 2.6.1.9)
   2-Oxoglutarate + L-Histidinol phosphate ⇌ L-glutamate + 3-(Imidazol-4-yl)-2-oxopropyl phosphate  (cytosol)
   Genes: HMPREF1096_RS14640 and unknown gene

9. formimidoylglutamase, EC 3.5.3.8
   N-Formimidoyl-L-glutamate + Water + proton → Formamide + L-glutamate  (cytosol)
   Genes: HMPREF1096_RS01125

10. histidinol-phosphatase, EC 3.1.3.15
   Water + L-Histidinol phosphate → L-Histidinol + hydrogenphosphate  (cytosol)
   Genes: WP_002567152.1 or HMPREF1096_RS26200 or HMPREF1096_RS20985

11. histidinol dehydrogenase, EC 1.1.1.23
   Water + L-Histidinol + 2 Nicotinamide adenine dinucleotide → 3 proton + L-histidine + 2 Nicotinamide adenine dinucleotide - reduced  (cytosol)
   Genes: WP_002567573.1 or HMPREF1096_RS16740

12. L-histidinol:NAD+ oxidoreductase
   L-Histidinol + Nicotinamide adenine dinucleotide ⇌ proton + L-Histidinal + Nicotinamide adenine dinucleotide - reduced  (cytosol)
   Genes: (WP_002567573.1 or HMPREF1096_RS16740) or (HMPREF1096_RS16740 or WP_002567573.1)

13. L-histidinal:NAD+ oxidoreductase
   Water + L-Histidinal + Nicotinamide adenine dinucleotide → 2 proton + L-histidine + Nicotinamide adenine dinucleotide - reduced  (cytosol)
   Genes: (HMPREF1096_RS16740 or WP_002567573.1) or (HMPREF1096_RS16740 or WP_002567573.1)

14. Imidazole Acetaldeyde Dehydrogenase, EC 1.2.1.3
   Water + imidazole-4-acetaldehyde + Nicotinamide adenine dinucleotide → 2 proton + imidazol-4-ylacetate + Nicotinamide adenine dinucleotide - reduced  (cytosol)
   Genes: WP_038281837.1 or HMPREF1096_RS27515 or WP_002568442.1 or WP_007038680.1 or HMPREF1096_RS23165

15. N-Formyl-L-aspartate amidohydrolase
   Water + N-Formyl-L-aspartate ⇌ L-aspartate + Formate  (cytosol)
   Genes: HMPREF1096_RS02025

Genes: WP_002567688.1, WP_002569873.1, WP_002567572.1, HMPREF1096_RS16735, WP_002567571.1, HMPREF1096_RS16730, HMPREF1096_RS01125, WP_002567573.1, HMPREF1096_RS16740, WP_002567152.1, HMPREF1096_RS26200, HMPREF1096_RS20985, HMPREF1096_RS14640, HMPREF1096_RS27690, WP_002569746.1, HMPREF1096_RS27695, HMPREF1096_RS16745, WP_002567574.1, WP_038281837.1, HMPREF1096_RS27515, WP_002568442.1, WP_007038680.1, HMPREF1096_RS23165, HMPREF1096_RS02025, HMPREF1096_RS16755, WP_002567576.1, HMPREF1096_RS16750, WP_002567575.1